tetradecanoate biosynthesis (mitochondria) in Diaphorobacter nitroreducens
Subsystem of Diaphorobacter-nitroreducens (paromita98/RECONSTRUCTION-OF-GENOME-SCALE-METABOLIC-MODEL), a genome-scale metabolic model of Diaphorobacter nitroreducens. It holds 54 reactions and 17 genes.

reaction | equation | compartment | EC | gene rule | PMID
(3R)-3-Hydroxybutanoyl-[acyl-carrier-protein] hydro-lyase | (R)-3-Hydroxybutanoyl-[acyl-carrier protein] -> H2O + But-2-enoyl-[acyl-carrier protein] | cytosol | 4.2.1.59, 4.2.1.58, 4.2.1.60, 4.2.1.61 | NZ_CP016278_1_1669303_1668869 or NZ_CP016278_1_2683943_2683434 | -
3-hydroxyacyl-[acyl-carrier-protein] dehydratase (n-C4:0) | (R)-3-Hydroxyacyl-[acyl-carrier protein] <-> H2O + But-2-enoyl-[acyl-carrier protein] | cytosol | 4.2.1.59, 4.2.1.58, 4.2.1.60, 4.2.1.61 | NZ_CP016278_1_1669303_1668869 or NZ_CP016278_1_2683943_2683434 | -
(3R)-3-Hydroxybutanoyl-[acyl-carrier-protein] hydro-lyase | D-3-Hydroxyhexanoyl-[acp] <-> H2O + (2E)-Hexenoyl-[acp] | cytosol | 2.3.1.86 | NZ_CP016278_1_1669303_1668869 or NZ_CP016278_1_2143657_2142218 or NZ_CP016278_1_2519788_2518397 or NZ_CP016278_1_2683943_2683434 or NZ_CP016278_1_291452_293074 or NZ_CP016278_1_3121059_3119557 or NZ_CP016278_1_3744512_3746128 or NZ_CP016278_1_676449_678056 | -
Hexanoyl-[acyl-carrier protein]:oxoacyl- and enoyl-reducing and thioester-hydrolysing) | H+ + NADPH + (2E)-Hexenoyl-[acp] -> NADP + Hexanoyl-ACP | cytosol | 2.3.1.86, 2.3.1.85 | NZ_CP016278_1_2143657_2142218 or NZ_CP016278_1_2519788_2518397 or NZ_CP016278_1_291452_293074 or NZ_CP016278_1_3121059_3119557 or NZ_CP016278_1_3744512_3746128 or NZ_CP016278_1_676449_678056 | -
hexanoyl-[acyl-carrier protein]:malonyl-[acyl-carrier-protein] C-acyltransferase (decarboxylating) | H+ + Hexanoyl-ACP + Malonyl-acyl-carrierprotein- -> CO2 + 3-oxooctanoyl-acp + ACP | cytosol | 2.3.1.180 | NZ_CP016278_1_129987_130961 or NZ_CP016278_1_133138_134355 or NZ_CP016278_1_1539535_1540794 or NZ_CP016278_1_2143657_2142218 or NZ_CP016278_1_2519788_2518397 or NZ_CP016278_1_2683407_2682199 or NZ_CP016278_1_291452_293074 or NZ_CP016278_1_3121059_3119557 or NZ_CP016278_1_3744512_3746128 or NZ_CP016278_1_676449_678056 | -
(3R)-3-Hydroxyoctanoyl-[acyl-carrier-protein]:NADP+ oxidoreductase | NADP + (R)-3-Hydroxyoctanoyl-[acyl-carrier protein] <-> H+ + NADPH + 3-oxooctanoyl-acp | cytosol | 2.3.1.86 | NZ_CP016278_1_131972_132709 or NZ_CP016278_1_2143657_2142218 or NZ_CP016278_1_2519788_2518397 or NZ_CP016278_1_291452_293074 or NZ_CP016278_1_3121059_3119557 or NZ_CP016278_1_3744512_3746128 or NZ_CP016278_1_676449_678056 | -
(3R)-3-Hydroxypalmitoyl-[acyl-carrier-protein] hydro-lyase | R-3-hydroxypalmitoyl-acyl-carrierprotein- <-> H2O + (2E)-Hexadecenoyl-[acp] | cytosol | 2.3.1.86 | NZ_CP016278_1_1669303_1668869 or NZ_CP016278_1_2143657_2142218 or NZ_CP016278_1_2519788_2518397 or NZ_CP016278_1_2683943_2683434 or NZ_CP016278_1_291452_293074 or NZ_CP016278_1_3121059_3119557 or NZ_CP016278_1_3744512_3746128 or NZ_CP016278_1_676449_678056 | -
trans hexadecenoyl-[acp] reductase (NADPH, B-specific) | H+ + NADPH + (2E)-Hexadecenoyl-[acp] <-> NADP + Palmitoyl-ACP | cytosol | 1.3.1.39, 1.3.1.10 | - | -
3-oxoacyl-[acyl-carrier-protein] synthase (n-C18:0) | H+ + Malonyl-acyl-carrierprotein- + Palmitoyl-ACP -> CO2 + ACP + 3-Oxooctadecanoyl-[acyl-carrier protein] | cytosol | 2.3.1.41 | NZ_CP016278_1_133138_134355 or NZ_CP016278_1_1539535_1540794 or NZ_CP016278_1_2683407_2682199 | -
3-oxoacyl-[acyl-carrier-protein] reductase (n-C18:0) | H+ + NADPH + 3-Oxooctadecanoyl-[acyl-carrier protein] <-> NADP + R-3-Hydroxyoctadecanoyl-acyl-carrierprotein- | cytosol | 1.1.1.100 | NZ_CP016278_1_131972_132709 | -
3-hydroxyacyl-[acyl-carrier-protein] dehydratase (n-C18:0) | R-3-Hydroxyoctadecanoyl-acyl-carrierprotein- -> H2O + trans-octadec-2-enoyl-[acyl-carrier protein] | cytosol | 4.2.1.59, 4.2.1.58, 4.2.1.60, 4.2.1.61 | NZ_CP016278_1_1669303_1668869 or NZ_CP016278_1_2683943_2683434 | -
(3R)-3-Hydroxybutanoyl-[acyl-carrier-protein] hydro-lyase | (R)-3-Hydroxyoctanoyl-[acyl-carrier protein] -> H2O + (2E)-Octenoyl-[acp] | cytosol | 2.3.1.86 | NZ_CP016278_1_1669303_1668869 or NZ_CP016278_1_2143657_2142218 or NZ_CP016278_1_2519788_2518397 or NZ_CP016278_1_2683943_2683434 or NZ_CP016278_1_291452_293074 or NZ_CP016278_1_3121059_3119557 or NZ_CP016278_1_3744512_3746128 or NZ_CP016278_1_676449_678056 | -
Octanoyl-[acyl-carrier protein]:malonyl-CoA C-acyltransferase(decarboxylating, oxoacyl- and enoyl-reducing and thioester-hydrolysing) | H+ + NADPH + (2E)-Octenoyl-[acp] -> NADP + Octanoyl-ACP | cytosol | 2.3.1.86, 2.3.1.85 | NZ_CP016278_1_2143657_2142218 or NZ_CP016278_1_2519788_2518397 or NZ_CP016278_1_291452_293074 or NZ_CP016278_1_3121059_3119557 or NZ_CP016278_1_3744512_3746128 or NZ_CP016278_1_676449_678056 | -
Octanoyl-[acyl-carrier protein]:malonyl-[acyl-carrier-protein] C-acyltransferase (decarboxylating) | H+ + Octanoyl-ACP + Malonyl-acyl-carrierprotein- -> CO2 + 3-oxodecanoyl-acp + ACP | cytosol | 2.3.1.180 | NZ_CP016278_1_129987_130961 or NZ_CP016278_1_133138_134355 or NZ_CP016278_1_1539535_1540794 or NZ_CP016278_1_2143657_2142218 or NZ_CP016278_1_2519788_2518397 or NZ_CP016278_1_2683407_2682199 or NZ_CP016278_1_291452_293074 or NZ_CP016278_1_3121059_3119557 or NZ_CP016278_1_3744512_3746128 or NZ_CP016278_1_676449_678056 | -
(3R)-3-Hydroxydecanoyl-[acyl-carrier-protein]:NADP+ oxidoreductase | H+ + NADPH + 3-oxodecanoyl-acp -> NADP + (R)-3-Hydroxydecanoyl-[acyl-carrier protein] | cytosol | 2.3.1.86 | NZ_CP016278_1_131972_132709 or NZ_CP016278_1_2143657_2142218 or NZ_CP016278_1_2519788_2518397 or NZ_CP016278_1_291452_293074 or NZ_CP016278_1_3121059_3119557 or NZ_CP016278_1_3744512_3746128 or NZ_CP016278_1_676449_678056 | -
(3R)-3-Hydroxybutanoyl-[acyl-carrier-protein] hydro-lyase | (R)-3-Hydroxydecanoyl-[acyl-carrier protein] <-> H2O + (2E)-Decenoyl-[acp] | cytosol | 2.3.1.86 | NZ_CP016278_1_1669303_1668869 or NZ_CP016278_1_2143657_2142218 or NZ_CP016278_1_2519788_2518397 or NZ_CP016278_1_2683943_2683434 or NZ_CP016278_1_291452_293074 or NZ_CP016278_1_3121059_3119557 or NZ_CP016278_1_3744512_3746128 or NZ_CP016278_1_676449_678056 | -
fatty-acyl-ACP hydrolase | H2O + Octanoyl-ACP -> H+ + ACP + octanoate | cytosol | 3.1.2.14 | - | -
(3R)-3-Hydroxypalmitoyl-[acyl-carrier-protein] hydro-lyase | HMA <-> H2O + (2E)-Tetradecenoyl-[acp] | cytosol | 2.3.1.86 | NZ_CP016278_1_1669303_1668869 or NZ_CP016278_1_2143657_2142218 or NZ_CP016278_1_2519788_2518397 or NZ_CP016278_1_2683943_2683434 or NZ_CP016278_1_291452_293074 or NZ_CP016278_1_3121059_3119557 or NZ_CP016278_1_3744512_3746128 or NZ_CP016278_1_676449_678056 | -
(3R)-3-Hydroxypalmitoyl-[acyl-carrier-protein]:NADP+ oxidoreductase | NADP + R-3-hydroxypalmitoyl-acyl-carrierprotein- <-> H+ + NADPH + 3-oxohexadecanoyl-acp | cytosol | 2.3.1.86 | NZ_CP016278_1_131972_132709 or NZ_CP016278_1_2143657_2142218 or NZ_CP016278_1_2519788_2518397 or NZ_CP016278_1_291452_293074 or NZ_CP016278_1_3121059_3119557 or NZ_CP016278_1_3744512_3746128 or NZ_CP016278_1_676449_678056 | -
(3R)-3-Hydroxyhexanoyl-[acyl-carrier-protein]:NADP+ oxidoreductase | NADP + D-3-Hydroxyhexanoyl-[acp] <-> H+ + NADPH + 3-Oxohexanoyl-[acp] | cytosol | 2.3.1.86 | NZ_CP016278_1_131972_132709 or NZ_CP016278_1_2143657_2142218 or NZ_CP016278_1_2519788_2518397 or NZ_CP016278_1_291452_293074 or NZ_CP016278_1_3121059_3119557 or NZ_CP016278_1_3744512_3746128 or NZ_CP016278_1_676449_678056 | -
(3R)-3-Hydroxybutanoyl-[acyl-carrier protein]:NADP+ oxidoreductase | NADP + (R)-3-Hydroxybutanoyl-[acyl-carrier protein] <-> H+ + NADPH + Acetoacetyl-ACP | cytosol | 2.3.1.86 | NZ_CP016278_1_131972_132709 or NZ_CP016278_1_2143657_2142218 or NZ_CP016278_1_2519788_2518397 or NZ_CP016278_1_291452_293074 or NZ_CP016278_1_3121059_3119557 or NZ_CP016278_1_3744512_3746128 or NZ_CP016278_1_676449_678056 | -
(3R)-3-Hydroxydodecanoyl-[acyl-carrier-protein]:NADP+ oxidoreductase | NADP + D-3-Hydroxydodecanoyl-[acp] <-> H+ + NADPH + 3-oxododecanoyl-acp | cytosol | 2.3.1.86 | NZ_CP016278_1_131972_132709 or NZ_CP016278_1_2143657_2142218 or NZ_CP016278_1_2519788_2518397 or NZ_CP016278_1_291452_293074 or NZ_CP016278_1_3121059_3119557 or NZ_CP016278_1_3744512_3746128 or NZ_CP016278_1_676449_678056 | -
(3R)-3-Hydroxytetradecanoyl-[acyl-carrier-protein]:NADP+ oxidoreductase | NADP + HMA <-> H+ + NADPH + 3-oxotetradecanoyl-acp | cytosol | 2.3.1.86 | NZ_CP016278_1_131972_132709 or NZ_CP016278_1_2143657_2142218 or NZ_CP016278_1_2519788_2518397 or NZ_CP016278_1_291452_293074 or NZ_CP016278_1_3121059_3119557 or NZ_CP016278_1_3744512_3746128 or NZ_CP016278_1_676449_678056 | -
Tetradecanoyl-[acyl-carrier protein]:malonyl-[acyl-carrier-protein] C-acyltransferase (decarboxylating) | H+ + Myristoyl-ACP + Malonyl-acyl-carrierprotein- -> CO2 + 3-oxohexadecanoyl-acp + ACP | cytosol | 2.3.1.180 | NZ_CP016278_1_129987_130961 or NZ_CP016278_1_133138_134355 or NZ_CP016278_1_1539535_1540794 or NZ_CP016278_1_2143657_2142218 or NZ_CP016278_1_2519788_2518397 or NZ_CP016278_1_2683407_2682199 or NZ_CP016278_1_291452_293074 or NZ_CP016278_1_3121059_3119557 or NZ_CP016278_1_3744512_3746128 or NZ_CP016278_1_676449_678056 | -
butyryl-[acyl-carrier protein]:malonyl-[acyl-carrier-protein] C-acyltransferase (decarboxylating) | H+ + Butyryl-ACP + Malonyl-acyl-carrierprotein- -> CO2 + 3-Oxohexanoyl-[acp] + ACP | cytosol | 2.3.1.180 | NZ_CP016278_1_129987_130961 or NZ_CP016278_1_133138_134355 or NZ_CP016278_1_1539535_1540794 or NZ_CP016278_1_2143657_2142218 or NZ_CP016278_1_2519788_2518397 or NZ_CP016278_1_2683407_2682199 or NZ_CP016278_1_291452_293074 or NZ_CP016278_1_3121059_3119557 or NZ_CP016278_1_3744512_3746128 or NZ_CP016278_1_676449_678056 | -
Decanoyl-[acyl-carrier protein]:malonyl-[acyl-carrier-protein] C-acyltransferase (decarboxylating) | H+ + Decanoyl-ACP + Malonyl-acyl-carrierprotein- -> CO2 + 3-oxododecanoyl-acp + ACP | cytosol | 2.3.1.180 | NZ_CP016278_1_129987_130961 or NZ_CP016278_1_133138_134355 or NZ_CP016278_1_1539535_1540794 or NZ_CP016278_1_2143657_2142218 or NZ_CP016278_1_2519788_2518397 or NZ_CP016278_1_2683407_2682199 or NZ_CP016278_1_291452_293074 or NZ_CP016278_1_3121059_3119557 or NZ_CP016278_1_3744512_3746128 or NZ_CP016278_1_676449_678056 | -
Dodecanoyl-[acyl-carrier protein]: malonyl-CoA C-acyltransferase(decarboxylating, oxoacyl- and enoyl-reducing and thioester-hydrolysing) | H+ + NADPH + (2E)-Dodecenoyl-[acp] -> NADP + Dodecanoyl-ACP | cytosol | 2.3.1.86, 2.3.1.85 | NZ_CP016278_1_2143657_2142218 or NZ_CP016278_1_2519788_2518397 or NZ_CP016278_1_291452_293074 or NZ_CP016278_1_3121059_3119557 or NZ_CP016278_1_3744512_3746128 or NZ_CP016278_1_676449_678056 | -
dodecanoyl-[acyl-carrier-protein]:malonyl-[acyl-carrier-protein] C-acyltransferase (decarboxylating) | H+ + Dodecanoyl-ACP + Malonyl-acyl-carrierprotein- -> CO2 + 3-oxotetradecanoyl-acp + ACP | cytosol | 2.3.1.180 | NZ_CP016278_1_129987_130961 or NZ_CP016278_1_133138_134355 or NZ_CP016278_1_1539535_1540794 or NZ_CP016278_1_2143657_2142218 or NZ_CP016278_1_2519788_2518397 or NZ_CP016278_1_2683407_2682199 or NZ_CP016278_1_291452_293074 or NZ_CP016278_1_3121059_3119557 or NZ_CP016278_1_3744512_3746128 or NZ_CP016278_1_676449_678056 | -
Dodecanoyl-[acyl-carrier-protein] hydrolase | H2O + Dodecanoyl-ACP -> H+ + ACP + ddca | cytosol | 3.1.2.21 | NZ_CP016278_1_1625384_1623642 or NZ_CP016278_1_1688778_1690583 or NZ_CP016278_1_2141521_2139230 or NZ_CP016278_1_3204459_3202159 | -
Acyl-[acyl-carrier protein]:NADP+ oxidoreductase (A-specific) | H+ + NADPH + trans-2,3-Dehydroacyl-[acyl-carrier protein] -> NADP + Acyl-[acyl-carrier protein] | cytosol | 1.3.1.39, 1.3.1.10 | - | -
(3R)-3-Hydroxypalmitoyl-[acyl-carrier protein] hydro-lyase | R-3-hydroxypalmitoyl-acyl-carrierprotein- <-> H2O + 2-Hexadecenoyl-[acyl-carrier protein] | cytosol | 4.2.1.59, 4.2.1.58, 4.2.1.60, 4.2.1.61 | NZ_CP016278_1_1669303_1668869 or NZ_CP016278_1_2683943_2683434 | -
3-oxoacyl-[acyl-carrier-protein] synthase (n-C12:1) | H+ + Malonyl-acyl-carrierprotein- + cis-dec-3-enoyl-[acyl-carrier protein] -> CO2 + ACP + 3-oxo-cis-dodec-5-enoyl-[acyl-carrier protein] | cytosol | 2.3.1.41 | NZ_CP016278_1_133138_134355 or NZ_CP016278_1_1539535_1540794 or NZ_CP016278_1_2683407_2682199 | -
3-oxoacyl-[acyl-carrier-protein] reductase (n-C12:1) | H+ + NADPH + 3-oxo-cis-dodec-5-enoyl-[acyl-carrier protein] <-> NADP + (R)-3-hydroxy-cis-dodec-5-enoyl-[acyl-carrier protein] | cytosol | 1.1.1.100 | NZ_CP016278_1_131972_132709 | -
3-hydroxyacyl-[acyl-carrier-protein] dehydratase (n-C12:1) | (R)-3-hydroxy-cis-dodec-5-enoyl-[acyl-carrier protein] -> H2O + trans-3-cis-5-dodecenoyl-[acyl-carrier protein] | cytosol | 4.2.1.59, 4.2.1.58, 4.2.1.60, 4.2.1.61 | NZ_CP016278_1_1669303_1668869 or NZ_CP016278_1_2683943_2683434 | -
3-oxoacyl-[acyl-carrier-protein] synthase (n-C14:1) | H+ + Malonyl-acyl-carrierprotein- + cis-dodec-5-enoyl-[acyl-carrier protein] -> CO2 + ACP + 3-oxo-cis-myristol-7-eoyl-[acyl-carrier protein] | cytosol | 2.3.1.41 | NZ_CP016278_1_133138_134355 or NZ_CP016278_1_1539535_1540794 or NZ_CP016278_1_2683407_2682199 | -
3-oxoacyl-[acyl-carrier-protein] reductase (n-C14:1) | H+ + NADPH + 3-oxo-cis-myristol-7-eoyl-[acyl-carrier protein] <-> NADP + (R)-3-hydroxy-cis-myristol-7-eoyl-[acyl-carrier protein] | cytosol | 1.1.1.100 | NZ_CP016278_1_131972_132709 | -
3-hydroxyacyl-[acyl-carrier-protein] dehydratase (n-C14:1) | (R)-3-hydroxy-cis-myristol-7-eoyl-[acyl-carrier protein] -> H2O + trans-3-cis-7-myristoleoyl-[acyl-carrier protein] | cytosol | 4.2.1.59, 4.2.1.58, 4.2.1.60, 4.2.1.61 | NZ_CP016278_1_1669303_1668869 or NZ_CP016278_1_2683943_2683434 | -
3-oxoacyl-[acyl-carrier-protein] synthase (n-C16:1) | H+ + Malonyl-acyl-carrierprotein- + Tetradecenoyl-ACP -> CO2 + ACP + 3-oxo-cis-palm-9-eoyl-[acyl-carrier protein] | cytosol | 2.3.1.41 | NZ_CP016278_1_133138_134355 or NZ_CP016278_1_1539535_1540794 or NZ_CP016278_1_2683407_2682199 | -
3-oxoacyl-[acyl-carrier-protein] reductase (n-C16:1) | H+ + NADPH + 3-oxo-cis-palm-9-eoyl-[acyl-carrier protein] <-> NADP + (R)-3-hydroxy-cis-palm-9-eoyl-[acyl-carrier protein] | cytosol | 1.1.1.100 | NZ_CP016278_1_131972_132709 | -
3-hydroxyacyl-[acyl-carrier-protein] dehydratase (n-C16:1) | (R)-3-hydroxy-cis-palm-9-eoyl-[acyl-carrier protein] -> H2O + trans-3-cis-9-palmitoleoyl-[acyl-carrier protein] | cytosol | 4.2.1.59, 4.2.1.58, 4.2.1.60, 4.2.1.61 | NZ_CP016278_1_1669303_1668869 or NZ_CP016278_1_2683943_2683434 | -
3-oxoacyl-[acyl-carrier-protein] synthase (n-C18:1) | H+ + Malonyl-acyl-carrierprotein- + Hexadecenoyl-ACP -> CO2 + ACP + 3-oxo-cis-vacc-11-enoyl-[acyl-carrier protein] | cytosol | 2.3.1.41 | NZ_CP016278_1_133138_134355 or NZ_CP016278_1_1539535_1540794 or NZ_CP016278_1_2683407_2682199 | -
3-oxoacyl-[acyl-carrier-protein] reductase (n-C18:1) | H+ + NADPH + 3-oxo-cis-vacc-11-enoyl-[acyl-carrier protein] <-> NADP + (R)-3-hydroxy-cis-vacc-11-enoyl-[acyl-carrier protein] | cytosol | 1.1.1.100 | NZ_CP016278_1_131972_132709 | -
3-hydroxyacyl-[acyl-carrier-protein] dehydratase (n-C18:1) | (R)-3-hydroxy-cis-vacc-11-enoyl-[acyl-carrier protein] -> H2O + trans-3-cis-11-vacceoyl-[acyl-carrier protein] | cytosol | 4.2.1.59, 4.2.1.58, 4.2.1.60, 4.2.1.61 | NZ_CP016278_1_1669303_1668869 or NZ_CP016278_1_2683943_2683434 | -
fatty-acyl-ACP hydrolase | H2O + Decanoyl-ACP -> H+ + ACP + Decanoate | cytosol | 3.1.2.14 | - | -
fatty-acyl-ACP hydrolase | H2O + Myristoyl-ACP -> H+ + ACP + Myristic acid | cytosol | 3.1.2.14 | - | -
fatty-acyl-ACP hydrolase | H2O + Octadecanoyl-ACP -> H+ + ACP + ocdca | cytosol | 3.1.2.14 | - | -
b-ketoacyl synthetase (Iso-C14:0) | 12 H+ + 8 NADPH + 4 Malonyl-acyl-carrierprotein- + Iso-C6:0 ACP -> 4 H2O + 4 CO2 + 8 NADP + 4 ACP + Iso-C14:0 ACP | cytosol | 2.3.1.41 | NZ_CP016278_1_133138_134355 or NZ_CP016278_1_1539535_1540794 or NZ_CP016278_1_2683407_2682199 | -
b-ketoacyl synthetase (Iso-C15:0) | 12 H+ + 8 NADPH + 4 Malonyl-acyl-carrierprotein- + Iso-C7:0 ACP -> 4 H2O + 4 CO2 + 8 NADP + 4 ACP + iso-C15:0 ACP | cytosol | 2.3.1.41 | NZ_CP016278_1_133138_134355 or NZ_CP016278_1_1539535_1540794 or NZ_CP016278_1_2683407_2682199 | -
b-ketoacyl synthetase (C15:0) | 15 H+ + 10 NADPH + 5 Malonyl-acyl-carrierprotein- + Fatty Acid (n-C5:0 ACP) -> 5 H2O + 5 CO2 + 10 NADP + 5 ACP + pentadecanoyl-ACP (n-C15:0ACP) | cytosol | 2.3.1.41 | NZ_CP016278_1_133138_134355 or NZ_CP016278_1_1539535_1540794 or NZ_CP016278_1_2683407_2682199 | -
b-ketoacyl synthetase (Iso-C16:0) | 15 H+ + 10 NADPH + 5 Malonyl-acyl-carrierprotein- + Iso-C6:0 ACP -> 5 H2O + 5 CO2 + 10 NADP + 5 ACP + Iso-C16:0 ACP | cytosol | 2.3.1.41 | NZ_CP016278_1_133138_134355 or NZ_CP016278_1_1539535_1540794 or NZ_CP016278_1_2683407_2682199 | -
b-ketoacyl synthetase (C17:0) | 18 H+ + 12 NADPH + 6 Malonyl-acyl-carrierprotein- + Fatty Acid (n-C5:0 ACP) -> 6 H2O + 6 CO2 + 12 NADP + 6 ACP + heptadecanoyl-ACP (n-C17:0ACP) | cytosol | 2.3.1.41 | NZ_CP016278_1_133138_134355 or NZ_CP016278_1_1539535_1540794 or NZ_CP016278_1_2683407_2682199 | -
MALONYL-ACPDECARBOX-RXN | H+ + Malonyl-acyl-carrierprotein- -> CO2 + Acetyl-ACP | cytosol | 2.3.1.41 | NZ_CP016278_1_133138_134355 or NZ_CP016278_1_1539535_1540794 or NZ_CP016278_1_2683407_2682199 | -
Acyl-[acyl-carrier-protein]:malonyl-[acyl-carrier-protein] C-acyltransferase (decarboxylating) | H+ + Malonyl-acyl-carrierprotein- + Acetyl-ACP -> CO2 + Acetoacetyl-ACP + ACP | cytosol | 2.3.1.180 | NZ_CP016278_1_129987_130961 or NZ_CP016278_1_133138_134355 or NZ_CP016278_1_1539535_1540794 or NZ_CP016278_1_2143657_2142218 or NZ_CP016278_1_2519788_2518397 or NZ_CP016278_1_2683407_2682199 or NZ_CP016278_1_291452_293074 or NZ_CP016278_1_3121059_3119557 or NZ_CP016278_1_3744512_3746128 or NZ_CP016278_1_676449_678056 | -
RXN-9548 | H2O + Stearoyl-[acyl-carrier protein] -> H+ + ACP + ocdca | cytosol | 3.1.2.14 | - | -